Cardiolipin Biosynthesis CL(10:0/16:0/i-17:0/i-20:0) (SMP0600181)

Organism: Rattus norvegicus
Category: Metabolite Pathway / Metabolic
Propagated by homology from SMP0178320

Summary:
Cardiolipin (CL) is an important component of the inner mitochondrial membrane where it constitutes about 20% of the total lipid composition. It is essential for the optimal function of numerous enzymes that are involved in mitochondrial energy metabolism (Wikipedia). Cardiolipin biosynthesis occurs mainly in the mitochondria, but there also exists an alternative synthesis route for CDP-diacylglycerol that takes place in the endoplasmic reticulum. This second route may supplement this pathway. All membrane-localized enzymes are coloured dark green in the image. First, dihydroxyacetone phosphate (or glycerone phosphate) from glycolysis is used by the cytosolic enzyme glycerol-3-phosphate dehydrogenase [NAD(+)] to synthesize sn-glycerol 3-phosphate. Second, the mitochondrial outer membrane enzyme glycerol-3-phosphate acyltransferase esterifies an acyl-group to the sn-1 position of sn-glycerol 3-phosphate to form 1-acyl-sn-glycerol 3-phosphate (lysophosphatidic acid or LPA). Third, the enzyme 1-acyl-sn-glycerol-3-phosphate acyltransferase converts LPA into phosphatidic acid (PA or 1,2-diacyl-sn-glycerol 3-phosphate) by esterifying an acyl-group to the sn-2 position of the glycerol backbone. PA is then transferred to the inner mitochondrial membrane to continue cardiolipin synthesis. Fourth, magnesium-dependent phosphatidate cytidylyltransferase catalyzes the conversion of PA into CDP-diacylglycerol. Fifth, CDP-diacylglycerol--glycerol-3-phosphate 3-phosphatidyltransferase synthesizes phosphatidylglycerophosphate (PGP). Sixth, phosphatidylglycerophosphatase and protein-tyrosine phosphatase dephosphorylates PGP to form phosphatidylglycerol (PG). Last, cardiolipin synthase catalyzes the synthesis of cardiolipin by transferring a phosphatidyl group from a second CDP-diacylglycerol to PG. It requires a divalent metal cation cofactor.

References:
PMID 15057822, PMID 22673903, PMID 15489334, PMID 15632090